UREA CYCLE in an organism or community that the file does not name
Subsystem of Skeletal Muscle ['T1(81429)'] (ACabbia/tissueModels-distance), a genome-scale metabolic model of an organism or community that the file does not name. It holds 4 reactions and 2 genes.
The model file names no subsystems; reactions are grouped by the subsystem or pathway that their identifiers have in BiGG, VMH, KEGG or MetaCyc, so a group may be only a fragment of its pathway.

1. L-Glutamate 5-semialdehyde:NAD+ oxidoreductase Arginine and proline metabolism EC:1.5.1.12, EC 1.2.1.88
   L-glutamic 5-semialdehyde + H2O + NAD(1-) <=> L-glutamate(1-) + 2 H+ + NADH(2-)  (mitochondrion)
   Genes: HGNC:406

2. L-Glutamine:pyruvate aminotransferase Glutamate metabolism EC:2.6.1.15
   L-glutamine + pyruvate => 2-oxoglutaramate + L-alanine  (cytoplasm)

3. L-Glutamine:pyruvate aminotransferase Glutamate metabolism EC:2.6.1.15
   L-glutamine + pyruvate => 2-oxoglutaramate + L-alanine  (mitochondrion)

4. 2-Oxoglutaramate amidohydrolase Glutamate metabolism EC:3.5.1.3, EC 3.5.1.111
   2-oxoglutaramate + H2O => 2-oxoglutarate(2-) + ammonium  (mitochondrion)
   Genes: HGNC:29878

Genes: HGNC:406, HGNC:29878